One subsystem of AGORA2 Cutibacterium acnes HL002PA3, a genome-scale metabolic model of Cutibacterium acnes HL002PA3, version 2.01: 34 reactions and 54 genes.

1. 6-phospho-beta-glucosidase, EC 3.2.1.86
   Water + Salicin 6-phosphate -> 2-(Hydroxymethyl)phenol + D-Glucose 6-phosphate  (cytosol)
   Genes: WP_002515923.1 or HMPREF9615_RS06885 or WP_002529967.1 or HMPREF9615_RS03280

2. alpha-D-Glucose 6-phosphate ketol-isomerase, EC 5.3.1.9
   D-Glucose 6-phosphate <-> beta-D-glucose 6-phosphate  (cytosol)
   Genes: HMPREF9615_RS10400 or WP_002516362.1

3. beta-D-Glucose 6-phosphate ketol-isomerase, EC 5.3.1.9
   beta-D-glucose 6-phosphate <-> D-Fructose 6-phosphate  (cytosol)
   Genes: WP_002516362.1 or HMPREF9615_RS10400

4. Phosphofructokinase, EC 2.7.1.11
   ATP + D-Fructose 6-phosphate -> ADP + D-Fructose 1,6-bisphosphate + proton  (cytosol)
   Genes: 765117.3.1_24.peg or 765117.3.954_22.peg

5. Fructose-Bisphosphate Aldolase, EC 4.1.2.13
   D-Fructose 1,6-bisphosphate <-> Dihydroxyacetone phosphate + Glyceraldehyde 3-phosphate  (cytosol)
   Genes: 765117.3.247_4.peg or 765117.3.260_5.peg

6. Triose-Phosphate Isomerase, EC 5.3.1.1
   Dihydroxyacetone phosphate <-> Glyceraldehyde 3-phosphate  (cytosol)
   Genes: 765117.3.2038_45.peg

7. Glyceraldehyde-3-Phosphate Dehydrogenase, EC 1.2.1.12, 1.2.1.59
   Glyceraldehyde 3-phosphate + Nicotinamide adenine dinucleotide + hydrogenphosphate <-> 3-Phospho-D-glyceroyl phosphate + proton + Nicotinamide adenine dinucleotide - reduced  (cytosol)
   Genes: 765117.3.2040_11.peg

8. Diphosphoglyceromutase, EC 5.4.2.4
   3-Phospho-D-glyceroyl phosphate <-> 2,3-bisphosphonato-D-glycerate(5-) + proton  (cytosol)
   Genes: WP_002537703.1

9. Phosphoglycerate Kinase, EC 2.7.2.3
   3-Phospho-D-glycerate + ATP <-> 3-Phospho-D-glyceroyl phosphate + ADP  (cytosol)
   Genes: 765117.3.2039_30.peg

10. Pyrophosphate--fructose 6-phosphate 1-phosphotransferase, beta subunit (EC 2.7.1.90)
   D-Fructose 6-phosphate + Diphosphate -> D-Fructose 1,6-bisphosphate + proton + hydrogenphosphate  (cytosol)
   Genes: 765117.3.1766_26.peg

11. Glucose-6-Phosphate Isomerase, EC 5.3.1.9
   D-Glucose 6-phosphate <-> D-Fructose 6-phosphate  (cytosol)
   Genes: 765117.3.148_27.peg

12. Phosphoglucomutase, EC 5.4.2.2, 5.4.2.5, 5.4.2.8
   D-Glucose 1-phosphate <-> D-Glucose 6-phosphate  (cytosol)
   Genes: HMPREF9615_RS03090

13. Salicin 6 phosphate glucohydrolase, EC 3.2.1.86
   Water + Salicin 6-phosphate -> 2-(Hydroxymethyl)phenol + beta-D-glucose 6-phosphate  (cytosol)
   Genes: (HMPREF9615_RS03280 or WP_002529967.1 or HMPREF9615_RS06885 or WP_002515923.1) or (WP_002529967.1 or HMPREF9615_RS06885 or HMPREF9615_RS03280 or WP_002515923.1)

14. Arbutin 6-phosphate glucohydrolase, EC 3.2.1.86
   Arbutin 6-phosphate + Water -> D-Glucose 6-phosphate + Hydroquinone  (cytosol)
   Genes: HMPREF9615_RS06885 or WP_002529967.1 or HMPREF9615_RS03280 or WP_002515923.1

15. Arbutin 6-phosphate glucohydrolase, EC 3.2.1.86
   Arbutin 6-phosphate + Water -> beta-D-glucose 6-phosphate + Hydroquinone  (cytosol)
   Genes: (WP_002515923.1 or HMPREF9615_RS06885 or WP_002529967.1 or HMPREF9615_RS03280) or (HMPREF9615_RS03280 or WP_002529967.1 or HMPREF9615_RS06885 or WP_002515923.1)

16. alcohol dehydrogenase (ethanol), EC 1.1.1.1, 1.1.1.71
   Ethanol + Nicotinamide adenine dinucleotide <-> Acetaldehyde + proton + Nicotinamide adenine dinucleotide - reduced  (cytosol)
   Genes: (WP_002529727.1 or WP_002515577.1 or HMPREF9615_RS04555 or HMPREF9615_RS02935 or HMPREF9615_RS10015 or HMPREF9615_RS07050) or (HMPREF9615_RS07050 or HMPREF9615_RS02935 or HMPREF9615_RS10015 or HMPREF9615_RS04555 or WP_002515577.1 or WP_002529727.1)

17. Aldehyde Dehydrogenase (Acetaldehyde, NAD), EC 1.2.1.3, 1.2.1.5
   Acetaldehyde + Water + Nicotinamide adenine dinucleotide -> Acetate + 2 proton + Nicotinamide adenine dinucleotide - reduced  (cytosol)
   Genes: WP_002516030.1

18. Acetyl Coenzyme A Synthetase, EC 6.2.1.1
   Acetate + ATP + Coenzyme A -> Acetyl-CoA + AMP + Diphosphate  (cytosol)
   Genes: HMPREF9615_RS02130 or HMPREF9615_RS12745 or HMPREF9615_RS02125

19. 6-phospho-beta-glucosidase, EC 3.2.1.86
   6-Phospho-beta-D-glucosyl-(1,4)-D-glucose + Water -> D-Glucose 6-phosphate + D-glucose  (cytosol)
   Genes: (WP_002515923.1 or HMPREF9615_RS03280 or WP_002529967.1 or HMPREF9615_RS06885) or (WP_002529967.1 or HMPREF9615_RS06885 or HMPREF9615_RS03280 or WP_002515923.1)

20. aldose 1-epimerase (glucose), reversible, EC 5.1.3.3
   beta D-glucose <-> D-glucose  (cytosol)
   Genes: HMPREF9615_RS02635 or WP_002515534.1 or WP_002519486.1

21. Hexokinase (D-Glucose:ATP), EC 2.7.1.1, 2.7.1.2
   ATP + D-glucose -> ADP + D-Glucose 6-phosphate + proton  (cytosol)
   Genes: WP_002515305.1

22. Enolase, EC 4.2.1.11
   D-Glycerate 2-phosphate <-> Water + Phosphoenolpyruvate  (cytosol)
   Genes: 765117.3.1425_3.peg

23. Pyruvate Kinase, EC 2.7.1.40
   ADP + proton + Phosphoenolpyruvate -> ATP + Pyruvate  (cytosol)
   Genes: 765117.3.2083_36.peg

24. Pyruvate,phosphate dikinase., EC 2.7.9.1
   ATP + hydrogenphosphate + Pyruvate -> AMP + proton + Phosphoenolpyruvate + Diphosphate  (cytosol)
   Genes: WP_002516208.1 or HMPREF9615_RS10075

25. fructose-1-phosphate kinase, EC 2.7.1.56
   ATP + D-Fructose 1-phosphate -> ADP + D-Fructose 1,6-bisphosphate + proton  (cytosol)
   Genes: ((WP_002515850.1 or HMPREF9615_RS06455) and unknown gene) or (WP_002518187.1 or HMPREF9615_RS07475 or HMPREF9615_RS10725 or WP_002515823.1)

26. glucose-1-phosphate adenylyltransferase, EC 2.7.7.27
   ATP + D-Glucose 1-phosphate + proton -> ADP alpha-D-glucoside(2-) + Diphosphate  (cytosol)
   Genes: unknown gene and (HMPREF9615_RS00900 or WP_002515129.1)

27. ATPD-glucose 6-phosphotransferase, EC 2.7.1.1
   ATP + beta D-glucose -> ADP + beta-D-glucose 6-phosphate + proton  (cytosol)
   Genes: WP_002515305.1

28. Bifurcating L-Lactate Dehydrogenase
   L-lactate [cytosol] + Nicotinamide adenine dinucleotide [cytosol] -> proton [extracellular space] + Nicotinamide adenine dinucleotide - reduced [cytosol] + Pyruvate [cytosol]

29. pyruvate dehydrogenase (dihydrolipoamide dehydrogenase), EC 1.8.1.4
   dihydrolipoamide + Nicotinamide adenine dinucleotide -> proton + lipoamide + Nicotinamide adenine dinucleotide - reduced  (cytosol)
   Genes: HMPREF9615_RS07825 or (HMPREF9615_RS03685 or HMPREF9615_RS00010)

30. 3-Phospho-D-erythronate hydro-lyase
   3-Phospho-D-erythronate <-> Water + Phosphoenol-4-deoxy-3-tetrulosonate  (cytosol)
   Genes: WP_002515608.1 or HMPREF9615_RS02090

31. Phosphofructokinase, EC 2.7.1.11
   ATP + D-Tagatose 6-phosphate -> ADP + proton + D-Tagatose 1,6-biphosphate  (cytosol)
   Genes: ((HMPREF9615_RS06455 or WP_002515850.1) and unknown gene) or (HMPREF9615_RS06715 or WP_002519750.1 or WP_011183599.1) or WP_002516739.1 or (WP_002518187.1 or HMPREF9615_RS07475 or HMPREF9615_RS10725 or WP_002515823.1)

32. Phosphoglycerate Mutase, EC 5.4.2.1, 5.4.2.11, 5.4.2.12
   D-Glycerate 2-phosphate <-> 3-Phospho-D-glycerate  (cytosol)
   Genes: 765117.3.1233_33.peg

33. D-Glycerate-3-phosphate phosphohydrolase
   3-Phospho-D-glycerate + Water -> D-glycerate + hydrogenphosphate  (cytosol)
   Genes: HMPREF9615_RS04495

34. D-Glyceraldehyde:NAD+ Oxidoreductase Ec:1.2.1.3
   D-Glyceraldehyde + Water + Nicotinamide adenine dinucleotide <-> D-glycerate + 2 proton + Nicotinamide adenine dinucleotide - reduced  (cytosol)
   Genes: WP_002516030.1

Subsystem: Glycolysis/gluconeogenesis